Generic genome-scale metabolic model of Homo sapiens (WalhoutLab/eFPA): Omega-3 fatty acid metabolism
Organism: Homo sapiens
75 reactions and 53 genes.

reaction | equation | compartment | EC | gene rule | PMID
HMR 2472 | H+ + linolenoyl-CoA + NADPH + O2 -> (6Z,9Z,12Z,15Z)-octadecatetraenoyl-CoA + 2 H2O + NADP+ | cytosol | 1.14.19.- | FADS2 or FADS1 or FADS3 | -
HMR_2475 | (6Z,9Z,12Z,15Z)-octadecatetraenoyl-CoA + H+ + malonyl-CoA -> 3-keto-eicosa-8,11,14,17-all-cis-tetraenoyl-CoA + CO2 + CoA | cytosol | 2.3.1.199 | ELOVL5 or ELOVL1 or ELOVL4 or ELOVL3 or ELOVL7 or ELOVL6 or ELOVL2 | 10970790
HMR_2478 | 3-keto-eicosa-8,11,14,17-all-cis-tetraenoyl-CoA + H+ + NADPH -> 3(S)-hydroxy-all-cis-8,11,14,17-eicosatetraenoyl-CoA + NADP+ | cytosol | 1.1.1.330 | HSD17B12 | 10970790
HMR_2480 | 3(S)-hydroxy-all-cis-8,11,14,17-eicosatetraenoyl-CoA -> eicosa-(2E,8Z,11Z,14Z,17Z)-pentaenoyl-CoA + H2O | cytosol | 4.2.1.134 | HACD3 or HIGD2A or HACD1 or HACD4 or HACD2 | 10970790
HMR_2482 | eicosa-(2E,8Z,11Z,14Z,17Z)-pentaenoyl-CoA + H+ + NADPH -> (8Z,11Z,14Z,17Z)-eicosatetraenoyl-CoA + NADP+ | cytosol | 1.3.1.93 | TECR or TECRL | 10970790
HMR 2484 | (8Z,11Z,14Z,17Z)-eicosatetraenoyl-CoA + H+ + NADPH + O2 -> (5Z,8Z,11Z,14Z,17Z)-eicosapentaenoyl-CoA + 2 H2O + NADP+ | cytosol | 1.14.19.- | FADS2 or FADS1 or FADS3 | -
HMR_2486 | (5Z,8Z,11Z,14Z,17Z)-eicosapentaenoyl-CoA + H+ + malonyl-CoA -> 3-oxo-docosa-7,10,13,16,19-all-cis-pentaenoyl-CoA + CO2 + CoA | cytosol | 2.3.1.199 | ELOVL5 or ELOVL1 or ELOVL4 or ELOVL3 or ELOVL7 or ELOVL6 or ELOVL2 | 10970790
HMR_2489 | 3-oxo-docosa-7,10,13,16,19-all-cis-pentaenoyl-CoA + H+ + NADPH -> 3(S)-hydroxy-docosa-7,10,13,16,19-all-cis-pentaenoyl-CoA + NADP+ | cytosol | 1.1.1.330 | HSD17B12 | 10970790
HMR_2491 | 3(S)-hydroxy-docosa-7,10,13,16,19-all-cis-pentaenoyl-CoA -> 2-trans-7,10,13,16,19-all-cis-docosahexaenoyl-CoA + H2O | cytosol | 4.2.1.134 | HACD3 or HIGD2A or HACD1 or HACD4 or HACD2 | 10970790
HMR_2493 | 2-trans-7,10,13,16,19-all-cis-docosahexaenoyl-CoA + H+ + NADPH -> (7Z,10Z,13Z,16Z,19Z)-docosapentaenoyl-CoA + NADP+ | cytosol | 1.3.1.93 | TECR or TECRL | 10970790
HMR 2495 | (7Z,10Z,13Z,16Z,19Z)-docosapentaenoyl-CoA + H+ + NADPH + O2 -> (4Z,7Z,10Z,13Z,16Z,19Z)-docosahexaenoyl-CoA + 2 H2O + NADP+ | cytosol | - | - | -
HMR_2497 | (7Z,10Z,13Z,16Z,19Z)-docosapentaenoyl-CoA + H+ + malonyl-CoA -> 3-oxo-tetracosa-9,12,15,18,21-all-cis-pentaenoyl-CoA + CO2 + CoA | cytosol | 2.3.1.199 | ELOVL5 or ELOVL1 or ELOVL4 or ELOVL3 or ELOVL7 or ELOVL6 or ELOVL2 | 10970790
HMR_2499 | 3-oxo-tetracosa-9,12,15,18,21-all-cis-pentaenoyl-CoA + H+ + NADPH -> 3(S)-hydroxy-tetracosa-9,12,15,18,21-all-cis-pentaenoyl-CoA + NADP+ | cytosol | 1.1.1.330 | HSD17B12 | 10970790
HMR_2501 | 3(S)-hydroxy-tetracosa-9,12,15,18,21-all-cis-pentaenoyl-CoA -> 2-trans-9,12,15,18,21-all-cis-tetracosahexaenoyl-CoA + H2O | cytosol | 4.2.1.134 | HACD3 or HIGD2A or HACD1 or HACD4 or HACD2 | 10970790
HMR_2503 | 2-trans-9,12,15,18,21-all-cis-tetracosahexaenoyl-CoA + H+ + NADPH -> (9Z,12Z,15Z,18Z,21Z)-tetracosapentaenoyl-CoA + NADP+ | cytosol | 1.3.1.93 | TECR or TECRL | 10970790
HMR_2505 | (9Z,12Z,15Z,18Z,21Z)-tetracosapentaenoyl-CoA + H+ + NADH + O2 -> (6Z,9Z,12Z,15Z,18Z,21Z)-tetracosahexaenoyl-CoA + 2 H2O + NAD+ | cytosol | 1.14.19.3 | FADS2 or FADS1 or FADS3 | -
HMR_2515 | (8Z,11Z,14Z,17Z)-eicosatetraenoyl-CoA + H+ + malonyl-CoA -> 3-oxo-docosa-10,13,16,19-all-cis-tetraenoyl-CoA + CO2 + CoA | cytosol | 2.3.1.199 | ELOVL5 or ELOVL1 or ELOVL4 or ELOVL3 or ELOVL7 or ELOVL6 or ELOVL2 | 10970790
HMR_2516 | 3-oxo-docosa-10,13,16,19-all-cis-tetraenoyl-CoA + H+ + NADPH -> 3(S)-hydroxy-docosa-10,13,16,19-all-cis-tetraenoyl-CoA + NADP+ | cytosol | 1.1.1.330 | HSD17B12 | 10970790
HMR_2518 | 3(S)-hydroxy-docosa-10,13,16,19-all-cis-tetraenoyl-CoA -> H2O + trans,cis,cis,cis,cis-2,10,13,16,19-docosapentaenoyl-CoA | cytosol | 4.2.1.134 | HACD3 or HIGD2A or HACD1 or HACD4 or HACD2 | 10970790
HMR_2520 | H+ + NADPH + trans,cis,cis,cis,cis-2,10,13,16,19-docosapentaenoyl-CoA -> 10,13,16,19-docosatetraenoyl-CoA + NADP+ | cytosol | 1.3.1.93 | TECR or TECRL | 10970790
HMR_2522 | 10,13,16,19-docosatetraenoyl-CoA + H+ + malonyl-CoA -> 3-oxo-tetracosa-12,15,18,21-all-cis-tetraenoyl-CoA + CO2 + CoA | cytosol | 2.3.1.199 | ELOVL5 or ELOVL1 or ELOVL4 or ELOVL3 or ELOVL7 or ELOVL6 or ELOVL2 | 10970790
HMR_2524 | 3-oxo-tetracosa-12,15,18,21-all-cis-tetraenoyl-CoA + H+ + NADPH -> 3(S)-hydroxy-tetracosa-12,15,18,21-all-cis-tetraenoyl-CoA + NADP+ | cytosol | 1.1.1.330 | HSD17B12 | 10970790
HMR_2526 | 3(S)-hydroxy-tetracosa-12,15,18,21-all-cis-tetraenoyl-CoA -> H2O + trans,cis,cis,cis,cis-2,12,15,18,21-tetracosapentaenoyl-CoA | cytosol | 4.2.1.134 | HACD3 or HIGD2A or HACD1 or HACD4 or HACD2 | 10970790
HMR_2528 | H+ + NADPH + trans,cis,cis,cis,cis-2,12,15,18,21-tetracosapentaenoyl-CoA -> 12,15,18,21-tetracosatetraenoyl-CoA + NADP+ | cytosol | 1.3.1.93 | TECR or TECRL | 10970790
HMR_2510 | (6Z,9Z,12Z,15Z,18Z,21Z)-tetracosahexaenoyl-CoA + O2 -> delta2-THA-CoA + H2O2 | peroxisome | 1.3.3.6 | ACOX3 or ACOX1 | 11734209
HMR_2511 | delta2-THA-CoA + H2O -> 3-hydroxy-THA-CoA | peroxisome | 4.2.1.17 | HADHA and EHHADH and ECI1 and ECI2 | 11734209
HMR_2512 | 3-hydroxy-THA-CoA + NAD+ -> 3-keto-THA-CoA + H+ + NADH | peroxisome | 1.1.1.35, 1.1.1.211 | ACAA1 and EHHADH and HSD17B4 | 11734209
HMR_2513 | 3-keto-THA-CoA + CoA -> (4Z,7Z,10Z,13Z,16Z,19Z)-docosahexaenoyl-CoA + acetyl-CoA | peroxisome | 2.3.1.16 | ACAA1 and MYO5B | 11734209
Very-Long-Chain 3-Oxoacyl Coenzyme A Synthase | H+ + linolenoyl-CoA + malonyl-CoA -> 3-oxoeicosa-cis,cis,cis-11,14,17-trienoyl-CoA + CO2 + CoA | cytosol | 2.3.1.199 | ELOVL5 or ELOVL1 or ELOVL4 or ELOVL3 or ELOVL7 or ELOVL6 or ELOVL2 | 10970790
Very-Long-Chain 3-Oxoacyl Coenzyme A Reductase | 3-oxoeicosa-cis,cis,cis-11,14,17-trienoyl-CoA + H+ + NADPH -> (3S)-hydroxy-eicosa-cis,cis,cis-11,14,17-trienoyl-CoA + NADP+ | cytosol | 1.1.1.330 | HSD17B12 | 10970790
Very-Long-Chain (3R)-3-Hydroxyacyl Coenzyme A Dehydratase | (3S)-hydroxy-eicosa-cis,cis,cis-11,14,17-trienoyl-CoA -> H2O + trans,cis,cis,cis-2,11,14,17-eicosatetraenoyl-CoA | cytosol | 4.2.1.134 | HACD3 or HIGD2A or HACD1 or HACD4 or HACD2 | 10970790
Very-Long-Chain Enoyl Coenzyme A Reductase | H+ + NADPH + trans,cis,cis,cis-2,11,14,17-eicosatetraenoyl-CoA -> (11Z,14Z,17Z)-eicosatrienoyl-CoA + NADP+ | cytosol | 1.3.1.93 | TECR or TECRL | 10970790
Very-Long-Chain 3-Oxoacyl Coenzyme A Synthase | (11Z,14Z,17Z)-eicosatrienoyl-CoA + H+ + malonyl-CoA -> 3-oxo-docosa-13,16,19-all-cis-trienoyl-CoA + CO2 + CoA | cytosol | 2.3.1.199 | ELOVL5 or ELOVL1 or ELOVL4 or ELOVL3 or ELOVL7 or ELOVL6 or ELOVL2 | 10970790
Very-Long-Chain 3-Oxoacyl Coenzyme A Reductase | 3-oxo-docosa-13,16,19-all-cis-trienoyl-CoA + H+ + NADPH -> 3(S)-hydroxy-docosa-13,16,19-all-cis-trienoyl-CoA + NADP+ | cytosol | 1.1.1.330 | HSD17B12 | 10970790
Very-Long-Chain (3R)-3-Hydroxyacyl Coenzyme A Dehydratase | 3(S)-hydroxy-docosa-13,16,19-all-cis-trienoyl-CoA -> H2O + trans,cis,cis,cis-2,13,16,19-docosatetraenoyl-CoA | cytosol | 4.2.1.134 | HACD3 or HIGD2A or HACD1 or HACD4 or HACD2 | 10970790
Very-Long-Chain Enoyl Coenzyme A Reductase | H+ + NADPH + trans,cis,cis,cis-2,13,16,19-docosatetraenoyl-CoA -> 13,16,19-docosatrienoyl-CoA + NADP+ | cytosol | 1.3.1.93 | TECR or TECRL | 10970790
HMR_2544 | EPA + O2 -> 5(S)-HpEPE | cytosol | 1.13.11.34 | ALOX5 | 10617998
HMR_2545 | 5(S)-HEPE + H2O <-> 5(S)-HpEPE + 2 H+ | cytosol | - | - | 6330066
HMR_2549 | 5(S)-HpEPE <-> H2O + leukotriene A5 | cytosol | - | - | 8847485
HMR_2550 | H2O + leukotriene A5 -> 5,12-dihydroxy-(6E)-LTB5 | cytosol | - | - | 8847485
HMR_2551 | H2O + leukotriene A5 <-> leukotriene B5 | cytosol | 3.3.2.6 | LTA4H | 6330066, 6096400
HMR_2553 | H+ + leukotriene B5 + NADPH + O2 -> 20-hydroxy-LTB5 + H2O + NADP+ | cytosol | 1.14.13.30 | CYP4F11 or CYP4F22 or CYP4F2 or CYP4F8 or CYP4F3 | 8847485
HMR_2552 | GSH + leukotriene A5 <-> leukotriene C5 | cytosol | 4.4.1.20 | LTC4S | 6096400, 6330066
HMR_2556 | H2O + leukotriene C5 <-> glutamate + leukotriene D5 | cytosol | 2.3.2.2 | GGT5 or GGT1 or GGTLC2 or GGT7 or ENSG00000133475 or GGT6 or GGTLC3 | 6096400, 6330066
HMR_2546 | 5(S)-HEPE + NADP+ <-> 5-oxo-EPE + H+ + NADPH | cytosol | 1.1.1.184 | DHRS4 or CBR1 or CBR3 | 8847485
HMR_2548 | 5(S)-HEPE + NADP+ <-> 5-oxo-EPE + H+ + NADPH | peroxisome | 1.1.1.184 | DHRS4 or CBR1 or CBR3 | 8847485
HMR_2555 | H+ + leukotriene B5 + NADPH + O2 -> 20-hydroxy-LTB5 + H2O + NADP+ | endoplasmic reticulum | 1.14.13.30 | CYP4F11 or CYP4F22 or CYP4F2 or CYP4F8 or CYP4F3 | 8847485
HMR_2557 | EPA + O2 -> 15(R)-HpEPE | cytosol | 1.14.99.1 | PTGS2 or PTGS1 | 11034610
HMR 2558 | 15(R)-HpEPE -> 15(S)-HpEPE | cytosol | - | - | -
HMR_2559 | 15(S)-HEPE + H2O <-> 15(S)-HpEPE + 2 H+ | cytosol | - | - | 11034610
HMR 2560 | 15(R)-HEPE + H2O <-> 15(R)-HpEPE + 2 H+ | cytosol | - | - | -
HMR_2561 | 15(R)-HEPE + O2 -> 5(S),6(S)-epoxy-15(R)-HEPE + H2O | cytosol | 1.13.11.34 | ALOX5 | -
HMR_2562 | 5(S),6(S)-epoxy-15(R)-HEPE + H2O -> 15-epi-lipoxin B5 | cytosol | 3.3.2.9, 3.3.2.10 | EPHX2 or EPHX1 | 11034610
HMR_2563 | 5(S),6(S)-epoxy-15(R)-HEPE + H2O -> 15-epi-lipoxin A5 | cytosol | 3.3.2.9, 3.3.2.10 | EPHX2 or EPHX1 | 11034610
HMR_2565 | EPA + O2 -> 5(S)-HpEPE | nucleus | 1.13.11.34 | ALOX5 | 10617998
HMR_2566 | EPA + O2 -> 15(R)-HpEPE | nucleus | 1.14.99.1 | PTGS2 or PTGS1 | 11034610
HMR_2567 | 15(R)-HEPE + H2O <-> 15(R)-HpEPE + 2 H+ | nucleus | - | - | -
HMR_2568 | 15(R)-HEPE + O2 -> 5(S),6(S)-epoxy-15(R)-HEPE + H2O | nucleus | 1.13.11.34 | ALOX5 | 11034610
HMR_2570 | EPA + O2 -> 15(R)-HpEPE | endoplasmic reticulum | 1.14.99.1 | PTGS2 or PTGS1 | 11034610
HMR 2571 | 15(R)-HEPE + H2O <-> 15(R)-HpEPE + 2 H+ | endoplasmic reticulum | - | - | -
HMR_2572 | 15(R)-HEPE + O2 -> 5(S),6(S)-epoxy-15(R)-HEPE + H2O | endoplasmic reticulum | 1.13.11.34 | ALOX5 | 11034610
HMR_2573 | 5(S),6(S)-epoxy-15(R)-HEPE + H2O -> 15-epi-lipoxin A5 | endoplasmic reticulum | 3.3.2.9, 3.3.2.10 | EPHX2 or EPHX1 | 11034610
HMR_2574 | 5(S),6(S)-epoxy-15(R)-HEPE + H2O -> 15-epi-lipoxin B5 | endoplasmic reticulum | 3.3.2.9, 3.3.2.10 | EPHX2 or EPHX1 | 11034610
HMR_2576 | EPA + O2 -> 15(R)-HpEPE | peroxisome | 1.14.99.1 | PTGS2 or PTGS1 | 11034610
HMR_2577 | 15(R)-HEPE + H2O <-> 15(R)-HpEPE + 2 H+ | peroxisome | - | - | -
HMR_2578 | 15(R)-HEPE + O2 -> 5(S),6(S)-epoxy-15(R)-HEPE + H2O | peroxisome | 1.13.11.34 | ALOX5 | -
HMR_2579 | 5(S),6(S)-epoxy-15(R)-HEPE + H2O -> 15-epi-lipoxin A5 | peroxisome | 3.3.2.9, 3.3.2.10 | EPHX2 or EPHX1 | 11034610
HMR_2580 | 5(S),6(S)-epoxy-15(R)-HEPE + H2O -> 15-epi-lipoxin B5 | peroxisome | 3.3.2.9, 3.3.2.10 | EPHX2 or EPHX1 | 11034610
Prostaglandin-Endoperoxide Synthase | EPA + H+ + NADPH + 2 O2 -> H2O + NADP+ + PGH3 | cytosol | 1.14.99.1 | PTGS2 or PTGS1 or TBCB | -
HMR_2583 | PGH3 <-> prostaglandin E3 | cytosol | 5.3.99.3 | PTGES3 or PTGES2 or PTGES | 12234478
HMR_2582 | EPA + H+ + NADPH + 2 O2 -> H2O + NADP+ + PGH3 | nucleus | 1.14.99.1 | PTGS2 or PTGS1 or TBCB | -
HMR_2584 | PGH3 <-> prostaglandin E3 | nucleus | 5.3.99.3 | PTGES3 or PTGES2 or PTGES | 12234478
HMR_2586 | (18R)-HEPE + O2 -> 5,6-epoxy,(18R)-HEPE + H2O | cytosol | 1.13.11.34 | ALOX5 | -
HMR_2587 | 5,12,18R-TriHEPE <-> 5,6-epoxy,(18R)-HEPE + H2O | cytosol | - | - | 11034610
HMR_2588 | (18R)-hydroxy-(5Z,8Z,11Z,14Z,16E)-eicosapentaenoic acid + O2 <-> 5,6-epoxy,(18R)-HEPE + H2O | cytosol | 1.13.11.34 | ALOX5 | 11034610

Genes: FADS2, FADS1, FADS3, ELOVL5, ELOVL1, ELOVL4, ELOVL3, ELOVL7, ELOVL6, ELOVL2, HSD17B12, HACD3, HIGD2A, HACD1, HACD4, HACD2, TECR, TECRL, ACOX3, ACOX1, HADHA, EHHADH, ECI1, ECI2, ACAA1, HSD17B4, MYO5B, ALOX5, DHRS4, CBR1, CBR3, LTA4H, LTC4S, CYP4F11, CYP4F22, CYP4F2, CYP4F8, CYP4F3, GGT5, GGT1, GGTLC2, GGT7, ENSG00000133475, GGT6, GGTLC3, PTGS2, PTGS1, EPHX2, EPHX1, TBCB, PTGES3, PTGES2, PTGES